One subsystem of SRR9219891.asm1 (Gibbons-Lab/2021_microbiome_course_data), a genome-scale metabolic model of an organism or community that the file does not name: 6 reactions and 12 genes.
The model file names no subsystems; reactions are grouped by the subsystem or pathway that their identifiers have in BiGG, VMH, KEGG or MetaCyc, so a group may be only a fragment of its pathway.

reaction | equation | compartment | EC | gene rule | PMID
4HGLSD | L 4 Hydroxyglutamate semialdehyde + H2O + NAD+ <-> L erythro 4 Hydroxyglutamate + 2 H+ + NADH | cytosol | 1.2.1.88 | k141_40_485 | -
Dehydroglycine Hydratase | Dehydroglycine + H2O + H+ -> Glyoxylate + Ammonium | cytosol | - | none (spontaneous) | -
Glyoxalate carboligase | 2 Glyoxylate + H+ -> 2-Hydroxy-3-oxopropanoate + CO2 | cytosol | 4.1.1.47 | k141_52_207 or k141_60_131 | -
Glycolate dehydrogenase (NAD) | Glyoxylate + H+ + NADH -> Glycolate + NAD+ | cytosol | 1.1.1.26, 1.1.1.29, 1.1.1.79 | k141_40_473 or k141_61_14 or k141_94_141 or k141_95_15 or (k141_100_38 and k141_100_39) or (k141_100_38 and k141_100_39 and k141_100_40) | -
Glycolate dehydrogenase (NADP) | Glyoxylate + H+ + NADPH -> Glycolate + NADP+ | cytosol | 1.1.1.79 | k141_40_473 or k141_95_15 | -
Glycerate kinase | ATP + (R)-Glycerate -> 3-Phospho-D-glycerate + ADP + H+ | cytosol | 2.7.1.31 | k141_52_201 or k141_94_142 | -

Subsystem: Glyoxylate Metabolism